EMBL GEMs Leptotrichia wadei DSM 19758: Exchange and demand reactions
Organism: Leptotrichia wadei DSM 19758
142 reactions.

Boundary reactions, extracellular space, both ways: D-Glucose; H2O; 1,4-alpha-D-glucan; H+; 2 Hydroxymethyl phenol; 2-Phosphoglycolate; L-Leucine; 3'-AMP; L-alanine-D-glutamate-meso-2,6-diaminoheptanedioate; 4-Hydroxybenzaldehyde; 4-Hydroxybenzoate; L-Alanine; 4-Hydroxy-L-threonine; Chloride; 5-Methylthio-D-ribose; Dextrin; L Arabinitol; Acetaldehyde; N-Acetyl-D-glucosamine; Acetate; Choline; N-Acetyl-D-mannosamine; Phosphate; Ammonium; Adenine; L-Malate; L-Cysteine; D-Alanine; Glycine; L-Threonine; L-Arginine; Cys-Gly; Maltose; Amylose (n=300 repeat units, alpha-1,4-glc); N-Acetyl-D-glucosamine(anhydrous)N-Acetylmuramic acid; Fe3+; Arbutin; L-Lysine; L-Aspartate; Potassium; L-Proline; Beta-Alanine; Cellobiose; Methanol; Alpha Methyl D glucoside; Beta Methylglucoside; R R 2 3 Butanediol; Butyrate (n-C4:0); Benzaldehyde; Benzoate; Calcium; 1,5-Diaminopentane; Citrate; Magnesium; Mn2+; Co2+; Zinc; Succinate; Formate; CO2; Coenzyme A; L-Carnitine; Cytosine; Cu2+; O2; L-Glutamate; D-Lactate; D-Serine; Ethanol; H2; Fe2+; Fe(III)hydroxamate; Fe(III)hydoxamate, unloaded; Ferrioxamine-B-fe; Ferrioxamine-B; Folate; D-Fructose; D-Glucosamine; D-Glucuronate; D-Glyceraldehyde; Glycine betaine; Glycolate; Glycogen (n=1500 repeat units) (glc alpha 1,4/6 glc); Glycerol; 4-Amino-4-deoxy-L-arabinose modified core oligosaccharide lipid A (G. metallireducens, variant 2); Guanine; Hydrogen sulfide; 4-Hydroxyphenylacetate; Hydroquinone; Hypoxanthine; L-Isoleucine; KDO(2)-lipid IV(A); Lactose; KDO(2)-lipid (A); L-Lactate; Laminaribiose; Laminarin (n=30 repeat units, beta -1,3 glc); D-Mannose; Two linked disacharide pentapeptide murein units (uncrosslinked, middle of chain); Two disacharide linked murein units, pentapeptide crosslinked tetrapeptide (A2pm->D-ala) (middle of chain); Three disacharide linked murein units (pentapeptide crosslinked tetrapeptide (A2pm->D-ala) tetrapeptide corsslinked tetrapeptide (A2pm->D-ala)) (middle of chain); Two disacharide linked murein units, tetrapeptide corsslinked tetrapeptide (A2pm->D-ala) (middle of chain); Three disacharide linked murein units (tetrapeptide crosslinked tetrapeptide (A2pm->D-ala) & tetrapeptide corsslinked tetrapeptide (A2pm->D-ala)) (middle of chain); Two linked disacharide pentapeptide and tetrapeptide murein units (uncrosslinked, middle of chain); Two linked disacharide tetrapeptide murein units (uncrosslinked, middle of chain); Two linked disacharide tetrapeptide and tripeptide murein units (uncrosslinked, middle of chain); Two linked disacharide pentapeptide and tripeptide murein units (uncrosslinked, middle of chain); Melibiose; L-Methionine; Molybdate; Undecaprenyl diphosphate; Nicotinate; Nitrite; UMP; Nitrate; (O16 antigen)x4 core oligosaccharide lipid A; Phthiocerol dimycocerosate A (Mtb); (R)-Pantothenate; Propionate (n-C3:0); Pyruvate; Sulfate; L-Valine; Raffinose; Spermidine; Urea; Salicin; D-Sorbitol; Sulfite; Sulfur; Sucrose; Thiamin; Toluene; Trehalose; Thiosulfate; Undecaprenyl phosphate; Xanthosine.

Boundary reactions, cytosol, leaves the system: P-Cresol; 4-Hydroxy-benzyl alcohol; 5'-deoxyribose; Molybdate; (2R,4S)-2-methyl-2,3,3,4-tetrahydroxytetrahydrofuran; Siroheme.